# Selenocompound metabolism - Synechococcus sp. RCC307
KEGG pathway syr00450
Organism: Synechococcus sp. RCC307 (Prokaryotes > Bacteria > Cyanobacteriota > Synechococcus)
Derived from the reference map by orthology, which does not show that the pathway is active here.
Class: Metabolism > Metabolism of other amino acids

Reactions:
  L-Selenocysteine => L-Alanine + Hydrogen selenide. L-Selenocysteine + Reduced acceptor <=> Hydrogen selenide + L-Alanine + Acceptor (R03599, EC 4.4.1.16). Catalysed by cysteine desulfurase / selenocysteine lyase: csdB (SynRCC307_2015).
  Hydrogen selenide => Selenophosphoric acid. ATP + Hydrogen selenide + H2O <=> AMP + Selenophosphoric acid + Orthophosphate (R03595, EC 2.7.9.3). Catalysed by selenide, water dikinase: SynRCC307_0160.
  Selenate => Adenylyl selenate. ATP + Selenate <=> Diphosphate + Adenylyl selenate (R04929, EC 2.7.7.4). Catalysed by sulfate adenylyltransferase: cysD (SynRCC307_2194).
  Selenohomocysteine => L-Selenomethionine. Selenohomocysteine + 5-Methyltetrahydropteroyltri-L-glutamate <=> L-Selenomethionine + Tetrahydropteroyltri-L-glutamate (R09365, EC 2.1.1.13). Catalysed by 5-methyltetrahydrofolate--homocysteine methyltransferase: metH (SynRCC307_1209).
  L-Selenomethionine => Selenomethionyl-tRNA(Met). ATP + L-Selenomethionine + tRNA(Met) <=> AMP + Diphosphate + Selenomethionyl-tRNA(Met) (R04773, EC 6.1.1.10). Catalysed by methionyl-tRNA synthetase: metG (SynRCC307_1228).
  Selenite => Hydrogen selenide. Hydrogen selenide + 3 NADP+ + 3 H2O <=> Selenite + 3 NADPH + 5 H+ (R03596, EC 1.8.1.9). Catalysed by thioredoxin reductase (NADPH): trxB (SynRCC307_1683).
  Methylselenic acid => Methaneselenol. 2 NADPH + 2 H+ + Methylselenic acid <=> 2 NADP+ + 2 H2O + Methaneselenol (R09372, EC 1.8.1.9). Catalysed by thioredoxin reductase (NADPH): trxB.
